De Novo Triacylglycerol Biosynthesis TG(20:2(11Z,14Z)/18:0/18:3(9Z,12Z,15Z)) (PW142719)

Organism: Mus musculus
Category: Metabolic
Propagated by homology from PW035470

Summary:
A triglyceride (TG, triacylglycerol, TAG, or triacylglyceride) is an ester derived from glycerol and three fatty acids. Triglycerides are the main constituents of body fat in humans and other animals, as well as vegetable fat. They are also present in the blood to enable the bidirectional transference of adipose fat and blood glucose from the liver, and are a major component of human skin oils. (Wikipedia) De novo biosynthesis of triglycerides is also known as the phosphatidic acid pathway, and it is mainly associated with the liver and adipose tissue. All membrane-localized enzymes are coloured dark green in the image. First, dihydroxyacetone phosphate (or glycerone phosphate) from glycolysis is used by the cytosolic enzyme glycerol-3-phosphate dehydrogenase [NAD(+)] to synthesize sn-glycerol 3-phosphate. Second, the mitochondrial outer membrane enzyme glycerol-3-phosphate acyltransferase esterifies an acyl-group to the sn-1 position of sn-glycerol 3-phosphate to form 1-acyl-sn-glycerol 3-phosphate (lysophosphatidic acid or LPA). The next three steps are localized to the endoplasmic reticulum membrane. The enzyme 1-acyl-sn-glycerol-3-phosphate acyltransferase converts LPA into phosphatidic acid (1,2-diacyl-sn-glycerol 3-phosphate) by esterifying an acyl-group to the sn-2 position of the glycerol backbone. Next, magnesium-dependent phosphatidate phosphatase catalyzes the conversion of phosphatidic acid into diacylglycerol. Last, the enzyme diacylglycerol O-acyltransferase synthesizes triacylglycerol from diacylglycerol and a fatty acyl-CoA.

Reactions among these elements:
1. Dihydroxyacetone phosphate + NADH => Glycerol 3-phosphate + NAD; catalysed by Glycerol-3-phosphate dehydrogenase [NAD(+)], cytoplasmic (Gpd1)
2. Eicosadienoyl-CoA + Glycerol 3-phosphate => Coenzyme A + LysoPA(20:2(11Z,14Z)/0:0); catalysed by Glycerol-3-phosphate acyltransferase (Gpam)
3. LysoPA(20:2(11Z,14Z)/0:0) + Stearoyl-CoA => Coenzyme A + PA(20:2(11Z,14Z)/18:0); catalysed by 1-Acyl-sn-glycerol-3-phosphate acyltransferase
4. PA(20:2(11Z,14Z)/18:0) + Water => DG(20:2(11Z,14Z)/18:0/0:0) + Phosphate; catalysed by Phosphatidate phosphatase
5. DG(20:2(11Z,14Z)/18:0/0:0) + α-Linolenoyl-CoA => TG(20:2(11Z,14Z)/18:0/18:3(9Z,12Z,15Z)) + Coenzyme A; catalysed by Diacylglycerol O-acyltransferase

Proteins:
Glycerol-3-phosphate dehydrogenase [NAD(+)], cytoplasmic (Gpd1, P13707); Glycerol-3-phosphate dehydrogenase [NAD(+)], cytoplasmic (Gpd1, Q5DTS5); Glycerol-3-phosphate acyltransferase; 1-acyl-sn-glycerol-3-phosphate acyltransferase

Genes in the diagram:
Gpam, Agpat1, Lpin1, Dgat1

Metabolites:
Coenzyme A; DG(20:2(11Z,14Z)/18:0/0:0); Dihydroxyacetone phosphate; Eicosadienoyl-CoA; Glycerol 3-phosphate; Hydrogen Ion; LysoPA(20:2(11Z,14Z)/0:0); NAD; NADH; PA(20:2(11Z,14Z)/18:0); Phosphate; Stearoyl-CoA; TG(20:2(11Z,14Z)/18:0/18:3(9Z,12Z,15Z)); Water; α-Linolenoyl-CoA